AGORA2 Clostridium sp KLE 1755: Propanoate metabolism
Organism: Clostridium sp KLE 1755
4 reactions and 9 genes.

1. Acetoacetyl Coenzyme A:Acetate Coa-Transferase, EC 6.2.1.16
   Acetoacetate + ATP + CoA → Acetoacetyl-CoA + AMP + Diphosphate  (cytosol)
   Genes: unknown gene and (HMPREF1548_RS04940 or HMPREF1548_RS13720)
   Rhea 16120; KEGG R01357; MetaNetX MNXR95136

2. 2-Oxobutanoate formate lyase, EC 2.3.1.54
   2-Oxobutanoate + CoA → Formate + Propanoyl-CoA  (cytosol)
   Genes: HMPREF1548_RS03270 or HMPREF1548_RS03260 or HMPREF1548_RS11365 or HMPREF1548_RS02935
   MetaNetX MNXR3938

3. Phosphate acetyltransferase, EC 2.3.1.8
   phosphate + Propanoyl-CoA → CoA + Propanoyl phosphate  (cytosol)
   Genes: HMPREF1548_RS15405
   MetaNetX MNXR4501

4. Propionate kinase, EC 2.7.2.1
   ADP + Propanoyl phosphate ⇌ ATP + Propionate  (cytosol)
   Genes: HMPREF1548_RS15410 or HMPREF1548_RS08550
   MetaNetX MNXR4375

Genes: HMPREF1548_RS04940, HMPREF1548_RS13720, HMPREF1548_RS03270, HMPREF1548_RS03260, HMPREF1548_RS11365, HMPREF1548_RS02935, HMPREF1548_RS15410, HMPREF1548_RS08550, HMPREF1548_RS15405